One subsystem of EMBL GEMs Chryseobacterium antarcticum LMG 24720, a genome-scale metabolic model of Chryseobacterium antarcticum LMG 24720: 9 reactions and 10 genes.
The model file names no subsystems; reactions are grouped by the subsystem or pathway that their identifiers have in BiGG, VMH, KEGG or MetaCyc, so a group may be only a fragment of its pathway.

reaction | equation | compartment | EC | gene rule | PMID
Dihydrofolate reductase | 7,8-Dihydrofolate + NADP+ ⇌ NADPH + Folate | cytosol | - | WP_034718839.1 | -
Formate-tetrahydrofolate ligase | ATP + Formate + 5,6,7,8-Tetrahydrofolate → 10-Formyltetrahydrofolate + ADP + Phosphate | cytosol | 6.3.4.3 | WP_034716883.1 | -
Methenyltetrahydrofolate cyclohydrolase | H2O + 5,10-Methenyltetrahydrofolate ⇌ 10-Formyltetrahydrofolate + H+ | cytosol | 3.5.4.9 | WP_034716883.1 or WP_034718404.1 | -
Glycolaldehyde dehydrogenase | Glycolaldehyde + H2O + NAD+ → Glycolate + 2 H+ + NADH | cytosol | 1.2.1.21 | WP_034716576.1 or WP_034717152.1 | -
2-amino-4-hydroxy-6-hydroxymethyldihydropteridine diphosphokinase | ATP + 2 Amino 4 hydroxy 6 hydroxymethyl 7 8 dihydropteridine → AMP + H+ + 2 Amino 4 hydroxy 6 hydroxymethyl 7 8 dihydropteridine diphosphate | cytosol | - | WP_034718862.1 or WP_051803768.1 | -
Dihydropteroate synthase | 4-Aminobenzoate + 2 Amino 4 hydroxy 6 hydroxymethyl 7 8 dihydropteridine diphosphate → Dihydropteroate + Diphosphate | cytosol | 2.5.1.15 | WP_081864394.1 | -
Methylenetetrahydrofolate dehydrogenase (NADP) | 5,10-Methylenetetrahydrofolate + NADP+ ⇌ 5,10-Methenyltetrahydrofolate + NADPH | cytosol | 1.5.1.5 | WP_034718404.1 | -
Tetrahydrofolate aminomethyltransferase | H2O + 5,10-Methenyltetrahydrofolate → 5-Formyltetrahydrofolate + H+ | cytosol | 2.1.2.10 | WP_034719281.1 | -
Aminomethyltransferase | 5-Formyltetrahydrofolate + H+ → H2O + 5,10-Methenyltetrahydrofolate | cytosol | 2.1.2.10 | WP_034719031.1 | -

Genes: WP_034718839.1, WP_081864394.1, WP_034719031.1, WP_034716883.1, WP_034716576.1, WP_034717152.1, WP_034718862.1, WP_051803768.1, WP_034718404.1, WP_034719281.1

Subsystem: Folate Metabolism